L-cysteine biosynthesis IX (Trichomonas vaginalis) in an organism or community that the file does not name
Subsystem of L_lactis_3A (DriesClose/Validation-PaRMMoSaHN), a genome-scale metabolic model of an organism or community that the file does not name. It holds 3 reactions and 3 genes.

1. O3-acetyl-L-serine:hydrogen-sulfide 2-amino-2-carboxyethyltransferase (rxn00649_c0), EC 2.5.1.47
   O-Acetyl-L-serine + H2S → Acetate + L-Cysteine  (cytosol)
   Genes: EABAIN_02550 or EABAIN_04235

2. 3-Phosphoserine:2-oxoglutarate aminotransferase (rxn02914_c0), EC 2.6.1.52
   2-Oxoglutarate + phosphoserine ⇌ L-Glutamate + 3-Phosphonooxypyruvate  (cytosol)
   Genes: EABAIN_03090

3. O-Phospho-4-hydroxy-L-threonine:2-oxoglutarate aminotransferase (rxn03445_c0), EC 2.6.1.52
   2-Oxoglutarate + 4-(Phosphonooxy)-threonine ⇌ L-Glutamate + 2-Oxo-3-hydroxy-4-phosphobutanoate  (cytosol)
   Genes: EABAIN_03090

Genes: EABAIN_02550, EABAIN_04235, EABAIN_03090